TRUNC_050 (petemeng/metagenomics-best-practices): bacterial bioluminescence
Organism: an organism or community that the file does not name
6 reactions.

reaction | equation | compartment | EC | gene rule | PMID
Dodecanoyl-[acyl-carrier-protein] hydrolase | H2O + Dodecanoyl-ACP -> H+ + ACP + ddca | cytosol | 3.1.2.14 | - | -
fatty-acyl-ACP hydrolase | H2O + Decanoyl-ACP -> H+ + ACP + Decanoate | cytosol | 3.1.2.14 | - | -
fatty-acyl-ACP hydrolase | H2O + Myristoyl-ACP -> H+ + ACP + Myristic acid | cytosol | 3.1.2.14 | - | -
fatty-acyl-ACP hydrolase | H2O + Octanoyl-ACP -> H+ + ACP + octanoate | cytosol | 3.1.2.14 | - | -
fatty-acyl-ACP hydrolase | H2O + Octadecanoyl-ACP -> H+ + ACP + ocdca | cytosol | 3.1.2.14 | - | -
RXN-9548 | H2O + Stearoyl-[acyl-carrier protein] -> H+ + ACP + ocdca | cytosol | 3.1.2.14 | - | -